AGORA2 Bacillus cereus E33L: genome-scale metabolic model of Bacillus cereus E33L (version 2.01)
AGORA2 reconstructs the metabolism of human-associated microbes: drafts from KBase/ModelSEED refined with the DEMETER pipeline (Heinken et al. 2023, PMID 36658342).

The model has 2038 reactions, 1871 metabolites and 1852 genes. Metabolites by compartment: cytosol 1673, extracellular space 198.

Subsystems (reactions, genes):
- Exchange/demand reaction: 217, 138
- Transport, extracellular: 205, 266
- Glycerophospholipid metabolism: 204, 88
- Fatty acid synthesis: 127, 40
- Cell wall biosynthesis: 79, 67
- Nucleotide interconversion: 77, 76
- Arginine and proline metabolism: 46, 83
- Valine, leucine, and isoleucine metabolism: 46, 67
- Xenobiotics metabolism: 42, 50
- Methionine and cysteine metabolism: 38, 74
- Flavonoid, isoflavonoid, and polyphenol metabolism: 38, 25
- Glycolysis/gluconeogenesis: 37, 70
- Reactions with no subsystem: 30, 73
- Folate metabolism: 29, 42
- Ubiquinone and other terpenoid-quinone biosynthesis: 26, 19
- Citric acid cycle: 25, 29
- Starch and sucrose metabolism: 24, 22
- Pentose phosphate pathway: 24, 39
- Pyrimidine synthesis: 23, 24
- Pyruvate metabolism: 22, 49
- Glycine, serine, alanine, and threonine metabolism: 22, 39
- Pyrimidine catabolism: 21, 36
- Histidine metabolism: 21, 36
- Biotin metabolism: 20, 13
- Miscellaneous: 20, 53
- Peptide metabolism: 19, 10
- Tryptophan metabolism: 19, 46
- NAD metabolism: 18, 31
- Terpenoid backbone biosynthesis: 17, 20
- Phenylalanine metabolism: 17, 28
- Lysine metabolism: 16, 34
- Propanoate metabolism: 16, 40
- Thiamine metabolism: 16, 25
- Alanine and aspartate metabolism: 16, 30
- Purine catabolism: 15, 29
- Fatty acid oxidation: 15, 30
- Fructose and mannose metabolism: 15, 30
- Glutamate metabolism: 14, 25
- Aminosugar metabolism: 14, 34
- Glyoxylate and dicarboxylate metabolism: 13, 26
- Pentose and glucuronate interconversions: 13, 27
- Butanoate metabolism: 13, 25
- Vitamin B2 metabolism: 13, 24
- CoA synthesis: 12, 15
- Vitamin B12 metabolism: 12, 10
- Sulfur metabolism: 12, 30
- Inositol phosphate metabolism: 11, 18
- Purine synthesis: 11, 12
- Urea cycle: 10, 20
- Heme synthesis: 10, 16
- Tyrosine metabolism: 9, 33
- Beta-alanine metabolism: 9, 25
- Vitamin B6 metabolism: 9, 13
- Drug metabolism: 9, 12
- Glutathione metabolism: 9, 15
- Galactose metabolism: 8, 23
- Nucleotide sugar metabolism: 7, 13
- Ascorbate and aldarate metabolism: 7, 8
- Sphingolipid metabolism: 6, 12
- Aminobenzoate degradation: 5, 14
- Plant polysaccharide degradation: 5, 4
- N-glycan degradation: 5, 7
- Tetrahydrobiopterin metabolism: 5, 9
- Cholesterol metabolism: 5, 8
- O-glycan degradation: 5, 2
- Naphthalene degradation: 5, 6
- Unassigned: 5, 9
- Caffeine metabolism: 4, 1
- Zeatin biosynthesis: 4, 4
- Nucleotide salvage pathway: 4, 7
- Phenylpropanoid biosynthesis: 4, 2
- Methane metabolism: 4, 4
- Vitamin A metabolism: 4, 11
- Selenoamino acid metabolism: 4, 20
- Isoquinoline alkaloid biosynthesis: 4, 5
- Benzoate degradation: 3, 5
- Fluorobenzoate degradation: 3, 1
- Biosynthesis of 12-, 14- and 16-membered macrolides: 3, 2
- Steroid metabolism: 3, 7
- Squalene and cholesterol synthesis: 3, 6
- Bile acid metabolism: 3, 25
- Geraniol degradation: 3, 11
- Lipopolysaccharide biosynthesis: 3, 4
- Nitrogen metabolism: 3, 3
- Bile acid synthesis: 3, 11
- Fatty acid biosynthesis: 3, 5
- ROS detoxification: 3, 24
- Polycyclic aromatic hydrocarbon degradation: 2, 2
- D-Arginine and D-ornithine metabolism: 2, 2
- Carbon fixation pathways in prokaryotes: 2, 10
- Tropane, piperidine and pyridine alkaloid biosynthesis: 2, 2
- Atrazine degradation: 2, 4
- Oxidative phosphorylation: 2, 7
- tRNA Charging: 2, 3
- Biosynthesis of siderophore group nonribosomal peptides: 2, 14
- Taurine and hypotaurine metabolism: 2, 7
- Histone phosphorylation: 2, 4
- Limonene and pinene degradation: 2, 4
- Others: 2, 4
- Toluene degradation: 1, 5
- Glycine, serine and threonine metabolism: 1, 1
- Phosphonate and phosphinate metabolism: 1, 1
- Indole alkaloid biosynthesis: 1, 2
- C5-branched dibasic acid metabolism: 1, 1
- Nicotine degradation: 1, 1
- Glycosphingolipid metabolism: 1, 5
- Arachidonic acid metabolism: 1, 1
- Primary amine metabolism: 1, 4
- Cyanoamino acid metabolism: 1, 4
- Aminophosphonate metabolism: 1, 2
- Lipoate metabolism: 1, 1
- Carbon fixation in photosynthetic organisms: 1, 1